One subsystem of 2702.455 (emmamglass/bacterialvaginosis_interactions), a genome-scale metabolic model of Gardnerella vaginalis: 5 reactions and 4 genes.
The model file names no subsystems; reactions are grouped by the subsystem or pathway that their identifiers have in BiGG, VMH, KEGG or MetaCyc, so a group may be only a fragment of its pathway.
Identifiers like gvg:HMPREF0421_20443 are KEGG genes, often of other species, which seem to stand in for this genome's matching genes.

1. Dihydroneopterin Aldolase, EC 4.1.2.25
   Dihydroneopterin <=> Glycolaldehyde + 6-hydroxymethyl dihydropterin  (cytosol)
   Genes: gvg:HMPREF0421_20443

2. 2-amino-4-hydroxy-6-hydroxymethyldihydropteridine diphosphokinase, EC 2.7.6.3
   6-hydroxymethyl dihydropterin + ATP <=> 2-Amino-4-hydroxy-6-hydroxymethyl-7-8-dihydropteridinediphosphate + AMP + 2 H+  (cytosol)
   Genes: gvg:HMPREF0421_20443

3. Molybdenum Cofactor Biosynthesis Protein 1, EC 4.1.99.18
   GTP + H2O => 8-amino-2,12,12-trihydroxy-4,4a,5a,6,9,10,11,11a,12,12a-decahydro-[1,3,2]dioxaphosphinino[4',5':5,6]pyrano[3,2-g]pteridine 2-oxide + PPi + H+  (cytosol)
   Genes: mtuh:I917_06110

4. Aminodeoxychorismate Synthase, EC 2.6.1.85
   L-Glutamine + Chorismate <=> ADC + L-Glutamate  (cytosol)
   Genes: rha:RHA1_ro06665

5. 7,8-dihydrofolate synthetase, EC 6.3.2.12, 6.3.2.17
   Dihydropteroate + ATP + L-Glutamate => ADP + Phosphate + H+ + Dihydrofolate  (cytosol)
   Genes: gva:HMPREF0424_0464

Genes: gvg:HMPREF0421_20443, mtuh:I917_06110, gva:HMPREF0424_0464, rha:RHA1_ro06665

Subsystem: Folate biosynthesis